Aminoacyl-tRNA biosynthesis in Tepidanaerobacter acetatoxydans (strain DSM 21804 / JCM 16047 / Re1)
Subsystem of Path2Models BMID000000140521, a genome-scale metabolic model of Tepidanaerobacter acetatoxydans (strain DSM 21804 / JCM 16047 / Re1). It holds 23 reactions and 24 genes.
The model assigns no subsystems; reactions are grouped by the KEGG pathway of their KEGG reaction, so a group may be only a fragment of its pathway. Arrows are two-way because the pipeline did not curate directions.

reaction | equation | compartment | EC | gene rule | PMID
selenophosphate:L-seryl-tRNASec selenium transferase | H(+) + phosphate + L-selenocysteinyl-tRNA(Sec) <-> selenophosphate + L-seryl-tRNA(Sec) | intracellular | 2.9.1.1 | TepRe1_1692 | -
L-serine:tRNASec ligase (AMP-forming) | H(+) + ATP + L-serine + tRNA(Sec) <-> diphosphate(3-) + AMP + L-seryl-tRNA(Sec) | intracellular | 6.1.1.11 | TepRe1_0241 | -
L-glutamate:tRNA(Glu) ligase (AMP-forming) | ATP + L-glutamate + tRNA(Glu) <-> diphosphate(3-) + AMP + L-glutamyl-tRNA(Glu) | intracellular | 6.1.1.17, 6.1.1.24 | TepRe1_1685 | -
Glu-tRNA(Gln):L-glutamine amido-ligase(ADP-forming) | H2O + ATP + L-glutamine zwitterion + L-glutamyl-tRNA(Glu) <-> 2 H(+) + ADP + L-glutamate + Gln-tRNA(Gln) + phosphate | intracellular | 6.3.5.7 | TepRe1_1905 or TepRe1_1906 or TepRe1_1907 | -
Asp-tRNA(Asn):L-glutamine amido-ligase (ADP-forming) | H2O + ATP + L-glutamine zwitterion + L-aspartyl-tRNA(Asn) <-> 2 H(+) + ADP + L-glutamate + Asn-tRNA(Asn) + phosphate | intracellular | 6.3.5.6 | TepRe1_1905 or TepRe1_1906 or TepRe1_1907 | -
L-Isoleucine:tRNA(Ile) ligase (AMP-forming) | H(+) + diphosphate(3-) + AMP + L-isoleucyl-tRNA(Ile) <-> L-isoleucine zwitterion + ATP + tRNA(Ile) | intracellular | 6.1.1.5 | TepRe1_0684 | -
L-Histidine:tRNA(His) ligase (AMP-forming) | H(+) + diphosphate(3-) + AMP + L-histidyl-tRNA(His) <-> L-histidine zwitterion + ATP + tRNA(His) | intracellular | 6.1.1.21 | TepRe1_1928 | -
L-Phenylalanine:tRNA(Ala) ligase (AMP-forming) | H(+) + diphosphate(3-) + AMP + L-phenylalanyl-tRNA(Phe) <-> ATP + tRNA(Phe) + L-phenylalanine | intracellular | 6.1.1.20 | TepRe1_0677 or TepRe1_0678 | -
L-Arginine:tRNA(Arg) ligase (AMP-forming) | 2 H(+) + diphosphate(3-) + AMP + Arg-tRNA(Arg) <-> ATP + L-argininium(1+) + tRNA(Arg) | intracellular | 6.1.1.19 | TepRe1_2460 | -
L-Cysteine:tRNA(Cys) ligase (AMP-forming) | H(+) + ATP + L-cysteine zwitterion + tRNA(Cys) <-> diphosphate(3-) + AMP + L-cysteinyl-tRNA(Cys) | intracellular | 6.1.1.16 | TepRe1_2172 | -
glycine:tRNA(Gly) ligase (AMP-forming) | H(+) + diphosphate(3-) + AMP + glycyl-tRNA(Gly) <-> glycine + ATP + tRNA(Gly) | intracellular | 6.1.1.14 | TepRe1_0647 | -
L-Aspartate:tRNA(Asp) ligase (AMP-forming) | ATP + L-aspartate(1-) + tRNA(Asp) <-> diphosphate(3-) + AMP + L-aspartyl-tRNA(Asn) | intracellular | 6.1.1.12, 6.1.1.23 | TepRe1_1435 | -
L-Serine:tRNA(Ser) ligase (AMP-forming) | H(+) + diphosphate(3-) + AMP + L-seryl-tRNA(Ser) <-> ATP + L-serine + tRNA(Ser) | intracellular | 6.1.1.11 | TepRe1_0241 | -
L-Methionine:tRNAMet ligase (AMP-forming) | H(+) + diphosphate(3-) + AMP + Met-tRNA(Met) <-> ATP + L-methionine zwitterion + tRNA(Met) | intracellular | 6.1.1.10 | TepRe1_0070 | -
L-Valine:tRNAVal ligase (AMP-forming) | H(+) + diphosphate(3-) + AMP + L-valyl-tRNA(Val) <-> L-valine zwitterion + ATP + tRNA(Val) | intracellular | 6.1.1.9 | TepRe1_1500 | -
L-Alanine:tRNA(Ala) ligase (AMP-forming) | H(+) + diphosphate(3-) + AMP + Ala-tRNA(Ala) <-> ATP + L-alanine zwitterion + tRNA(Ala) | intracellular | 6.1.1.7 | TepRe1_1432 | -
L-Lysine:tRNALys ligase (AMP-forming) | H(+) + ATP + L-lysinium(1+) + MNXM95609 <-> diphosphate(3-) + AMP + L-lysyl-tRNA(Lys) | intracellular | 6.1.1.6 | TepRe1_0235 | -
L-Leucine:tRNA(Leu) ligase (AMP-forming) | H(+) + diphosphate(3-) + AMP + Leu-tRNA(Leu) <-> L-leucine zwitterion + ATP + tRNA(Leu) | intracellular | 6.1.1.4 | TepRe1_1508 | -
L-Threonine:tRNA(Thr) ligase (AMP-forming) | H(+) + diphosphate(3-) + AMP + L-threonyl-tRNA(Thr) <-> L-threonine zwitterion + ATP + tRNA(Thr) | intracellular | 6.1.1.3 | TepRe1_0669 | -
L-Tryptophan -tRNA(Trp) ligase (AMP-forming) | H(+) + diphosphate(3-) + AMP + L-tryptophyl-tRNA(Trp) <-> ATP + tRNA(Trp) + L-tryptophan zwitterion | intracellular | 6.1.1.2 | TepRe1_1365 | -
L-Tyrosine:tRNA(Tyr) ligase (AMP-forming) | H(+) + diphosphate(3-) + AMP + L-tyrosyl-tRNA(Tyr) <-> ATP + L-tyrosine zwitterion + tRNA(Tyr) | intracellular | 6.1.1.1 | TepRe1_2062 | -
L-proline:tRNA(Pro) ligase (AMP-forming) | H(+) + diphosphate(3-) + AMP + L-prolyl-tRNA(Pro) <-> L-proline + ATP + tRNA(Pro) | intracellular | 6.1.1.15 | TepRe1_1263 | -
10-Formyltetrahydrofolate:L-methionyl-tRNA N-formyltransferase | (6S)-5,6,7,8-tetrahydrofolate + N-formylmethionyl-tRNA(fMet) <-> 10-formyltetrahydrofolate(2-) + Met-tRNA(Met) | intracellular | 2.1.2.9 | TepRe1_1467 | -

Genes: TepRe1_1692, TepRe1_1467, TepRe1_1685, TepRe1_0684, TepRe1_1928, TepRe1_0677, TepRe1_0678, TepRe1_2460, TepRe1_2172, TepRe1_0647, TepRe1_1435, TepRe1_0241, TepRe1_0070, TepRe1_1500, TepRe1_1432, TepRe1_0235, TepRe1_1508, TepRe1_0669, TepRe1_1365, TepRe1_2062, TepRe1_1263, TepRe1_1905, TepRe1_1906, TepRe1_1907